One subsystem of AGORA2 Salmonella enterica subsp enterica serovar Montevideo str CT 02035320, a genome-scale metabolic model of Salmonella enterica subsp enterica serovar Montevideo str CT 02035320, version 2.01: 10 reactions and 10 genes.

- (S)-3-hydroxybutanoyl-CoA(4-) <-> (R)-3-hydroxybutanoyl-CoA(4-) in the cytosol. (S)-3-Hydroxybutanoyl-coa[c] 3-epimerase (EC 5.1.2.3), encoded by QX46_RS21595 or QX46_RS11500.
- (R)-3-hydroxybutyrate + NAD+ <-> Acetoacetate + H+ + NADH in the cytosol. (R)-3-Hydroxybutanoate:NAD+ oxidoreductase (EC 1.1.1.30), encoded by QX46_RS19120.
- Acetoacetyl-CoA + Acetate <-> Acetoacetate + Acetyl-CoA in the cytosol. Acetyl-CoA:acetoacetyl-CoA transferase, reversible (EC 2.8.3.8), encoded by QX46_RS08780 and QX46_RS08780.
- 4-Hydroxybutanoate + Acetyl-CoA <-> 4-Hydroxybutyryl-CoA + Acetate in the cytosol. acetyl-CoA: 4-hydroxybutanoate CoA transferase (EC 2.8.3.-), encoded by QX46_RS06095.
- Acetate + Butanoyl-CoA <-> Acetyl-CoA + Butyrate in the cytosol. Acetyl-CoA:butyrate-CoA transferase, reversible (EC 2.8.3.8), encoded by QX46_RS08780 and QX46_RS08780.
- FAD + glutaryl-CoA(5-) + H+ -> crotonoyl-CoA(4-) + CO2 + FADH2 in the cytosol. glutaryl-CoA dehydrogenase (EC 1.3.8.6), no gene assigned.
- crotonoyl-CoA(4-) + H+ + NADH <-> Butanoyl-CoA + NAD+ in the cytosol. acyl-CoA dehydrogenase (butanoyl-CoA) (EC 1.3.8.1), encoded by QX46_RS02855.
- Hydroxymethylglutaryl-CoA -> Acetoacetate + Acetyl-CoA in the cytosol. Hydroxymethylglutaryl-CoA lyase (EC 4.1.3.4), encoded by QX46_RS06085.
- H2O + NAD+ + Succinic semialdehyde <-> 2 H+ + NADH + Succinate in the cytosol. succinate-semialdehyde dehydrogenase (NAD), reversible (EC 1.2.1.16, 1.2.1.24), encoded by QX46_RS07665 or QX46_RS16935.
- H2O + NADP+ + Succinic semialdehyde <-> 2 H+ + NADPH + Succinate in the cytosol. succinate-semialdehyde dehydrogenase (NADP), reversible (EC 1.2.1.16), encoded by QX46_RS16085.

Subsystem: Butanoate metabolism